Bacteroides sp. 4_3_47FAA (cgj-tang/MAMBO_MCMC_run): Pyruvate metabolism
Organism: Bacteroides sp.
8 reactions and 11 genes.
The model file names no subsystems; reactions are grouped by the subsystem or pathway that their identifiers have in BiGG, VMH, KEGG or MetaCyc, so a group may be only a fragment of its pathway.

reaction | equation | compartment | EC | gene rule | PMID
ACKr: acetate kinase | acetate + ATP ⇌ Acetyl phosphate + ADP | cytosol | 2.7.2.1 | 0000000.0.peg.1696 | -
PTAr: phosphotransacetylase | Acetyl-CoA + phosphate ⇌ Acetyl phosphate + CoA | cytosol | 2.3.1.8 | 0000000.0.peg.1695 | -
ACS: acetyl-CoA synthetase | acetate + ATP + CoA → Acetyl-CoA + AMP + Diphosphate | cytosol | 6.2.1.1 | 457394.3.peg.3105 | -
ACCOACL: Acetyl-CoA:carbon-dioxide ligase (ADP-forming) | Acetyl-CoA + Carboxybiotin-carboxyl-carrier protein → Holocarboxylase (biotin covalent bound to Lys residue of apoC) + Malonyl-CoA | cytosol | 6.4.1.2 | 0000000.0.peg.2232 | -
D_LACD: D-Lactate dehydrogenase irreversible | 2 Ferricytochrome c + (R)-lactate → 2 Ferrocytochrome C + 2 H+ + pyruvate | cytosol | 1.1.2.4, 1.1.2.5 | 0000000.0.peg.4282 | -
LDH_D: D-lactate dehydrogenase | (R)-lactate + NAD+ ⇌ H+ + NADH + pyruvate | cytosol | 1.1.1.28 | 0000000.0.peg.4282 | -
PFL: pyruvate formate lyase | CoA + pyruvate → Acetyl-CoA + Formate | cytosol | 2.3.1.54 | (0000000.0.peg.13 and 0000000.0.peg.14) or (0000000.0.peg.3139 and 0000000.0.peg.3140) | -
OAADC: oxaloacetate decarboxylase | H+ + Oxaloacetate → CO2 + pyruvate | cytosol | 1.1.1.38, 1.1.1.40, 4.1.1.3 | 0000000.0.peg.2052 and 0000000.0.peg.2054 | -